Riboflavin metabolism in Rothia mucilaginosa DY-18
Subsystem of KBase model GCF_000011025.1, a genome-scale metabolic model of Rothia mucilaginosa DY-18. It holds 9 reactions and 5 genes.
The model file names no subsystems; reactions are grouped by the subsystem or pathway that their identifiers have in BiGG, VMH, KEGG or MetaCyc, so a group may be only a fragment of its pathway.

1. D-ribulose 5-phosphate formate-lyase (L-3,4-dihydroxybutan-2-one 4-phosphate-forming), EC 4.1.99.12
   D-Ribulose5-phosphate -> Formate + H+ + 3-4-dihydroxy-2-butanone4-phosphate  (cytosol)
   Genes: RMDY18_RS05130 and RMDY18_RS05135
   KEGG R07281

2. 5-amino-6-(D-ribitylamino)uracil butanedionetransferase, EC 2.5.1.78
   4--1-D-Ribitylamino-5-aminouracil + 3-4-dihydroxy-2-butanone4-phosphate <-> 2 H2O + Phosphate + H+ + 6-7-Dimethyl-8--1-D-ribityllumazine  (cytosol)
   Genes: RMDY18_RS05125
   KEGG R04457

3. 6,7-Dimethyl-8-(1-D-ribityl)lumazine:6,7-dimethyl-8-(1-D-ribityl)lumazine 2,3-butanediyltransferase, EC 2.5.1.9
   H+ + 2 6-7-Dimethyl-8--1-D-ribityllumazine -> Riboflavin + 4--1-D-Ribitylamino-5-aminouracil  (cytosol)
   KEGG R00066

4. ATP:riboflavin 5'-phosphotransferase, EC 2.7.1.26
   ATP + Riboflavin <-> ADP + FMN + H+  (cytosol)
   Genes: RMDY18_RS06495
   KEGG R00549

5. ATP:FMN adenylyltransferase, EC 2.7.7.2
   ATP + FMN -> PPi + FAD  (cytosol)
   Genes: RMDY18_RS06495
   KEGG R00161

6. GTP 7,8-8,9-dihydrolase (diphosphate-forming), EC 3.5.4.25
   3 H2O + GTP -> PPi + Formate + 3 H+ + 2,5-Diamino-6-(5'-phosphoribosylamino)-4-pyrimidineone  (cytosol)
   Genes: RMDY18_RS05130 and RMDY18_RS05135
   KEGG R00425

7. 2,5-Diamino-6-hydroxy-4-(5-phosphoribosylamino)-pyrimidine 2-aminohydrolase, EC 3.5.4.26
   H2O + H+ + 2,5-Diamino-6-(5'-phosphoribosylamino)-4-pyrimidineone -> NH3 + 5-Amino-6--5-phosphoribosylaminouracil  (cytosol)
   Genes: RMDY18_RS05140
   KEGG R03459

8. 5-amino-6-(5-phosphoribitylamino)uracil:NADP+ 1'-oxidoreductase, EC 1.1.1.193
   NADP + 5-Amino-6--5-phosphoribitylaminouracil <-> NADPH + H+ + 5-Amino-6--5-phosphoribosylaminouracil  (cytosol)
   Genes: RMDY18_RS05140
   KEGG R03458

9. pyrimidine phosphatase, EC 3.1.3.-, 3.1.3.104
   H2O + 5-Amino-6--5-phosphoribitylaminouracil -> Phosphate + 4--1-D-Ribitylamino-5-aminouracil  (cytosol)
   KEGG R07280